One subsystem of Serinicoccus-marinus (paromita98/RECONSTRUCTION-OF-GENOME-SCALE-METABOLIC-MODEL), a genome-scale metabolic model of Serinicoccus marinus: 8 reactions and 4 genes.

1. ATP:acetate phosphotransferase, EC 2.7.2.1
   ATP + Acetate <-> ADP + Acetylphosphate  (cytosol)
   Genes: NZ_CP043808_1_1576087_1575014

2. Guanine aminohydrolase, EC 3.5.4.3
   H2O + H+ + Guanine -> NH3 + XAN  (cytosol)

3. hypoxanthine:NAD+ oxidoreductase, EC 1.17.1.4, 1.1.1.204
   H2O + NAD + HYXN <-> H+ + NADH + XAN  (cytosol)
   Genes: NZ_CP043808_1_1190423_1192666 or NZ_CP043808_1_1722223_1719884

4. 5-Formiminotetrahydrofolate ammonia-lyase (cyclizing), EC 4.3.1.4
   2 H+ + 5-Formiminotetrahydrofolate -> NH3 + 5-10-Methenyltetrahydrofolate  (cytosol)

5. 5,10-Methenyltetrahydrofolate 5-hydrolase(decyclizing), EC 3.5.4.9
   H2O + 5-10-Methenyltetrahydrofolate <-> H+ + 10-Formyltetrahydrofolate  (cytosol)
   Genes: NZ_CP043808_1_2310305_2309475

6. 10-Formyltetrahydrofolate amidohydrolase, EC 3.5.1.10
   H2O + 10-Formyltetrahydrofolate -> H+ + Formate + Tetrahydrofolate  (cytosol)

7. 5-Formiminotetrahydrofolate:glycine N-formiminotransferase, EC 2.1.2.4
   Glycine + 5-Formiminotetrahydrofolate <-> Tetrahydrofolate + Formiminoglycine  (cytosol)

8. 4-aminoimidazole aminohydrolase, EC 3.5.4.8
   H2O + Aminoimidazole <-> H+ + NH3 + Imidazolone  (cytosol)

Subsystem: purine nucleobases degradation I (anaerobic)